A KEGG organism pathway
Organism: Moraxella nasicaprae (Prokaryotes > Bacteria > other Gammaproteobacteria > Moraxella)
The steps and any description are KEGG's general ones. This genome's genes are matched to them by orthology.

Reaction sequence 1
1. L-Glutamate => L-Glutamyl-tRNA(Glu). tRNA(Glu) + L-Glutamate + ATP <=> L-Glutamyl-tRNA(Glu) + Diphosphate + AMP (R05578, EC 6.1.1.17). Catalysed by glutamyl-tRNA synthetase: gltX (LU297_03950).
2. L-Glutamyl-tRNA(Glu) => (S)-4-Amino-5-oxopentanoate. L-Glutamyl-tRNA(Glu) + NADPH + H+ <=> (S)-4-Amino-5-oxopentanoate + tRNA(Glu) + NADP+ (R04109, EC 1.2.1.70). Catalysed by glutamyl-tRNA reductase: hemA (LU297_06210).
3. (S)-4-Amino-5-oxopentanoate => 5-Aminolevulinate. 5-Aminolevulinate <=> (S)-4-Amino-5-oxopentanoate (R02272, EC 5.4.3.8). Catalysed by glutamate-1-semialdehyde 2,1-aminomutase: hemL (LU297_03695).
4. 5-Aminolevulinate => Porphobilinogen. 2 5-Aminolevulinate <=> Porphobilinogen + 2 H2O (R00036, EC 4.2.1.24). Catalysed by porphobilinogen synthase: hemB (LU297_02855).
5. Porphobilinogen => Hydroxymethylbilane. 4 Porphobilinogen + H2O <=> Hydroxymethylbilane + 4 Ammonia (R00084, EC 2.5.1.61). Catalysed by hydroxymethylbilane synthase: hemC (LU297_04800).
6. Hydroxymethylbilane => Uroporphyrinogen III. Hydroxymethylbilane <=> Uroporphyrinogen III + H2O (R03165, EC 4.2.1.75). Catalysed by uroporphyrinogen-III synthase: LU297_04805.
7. Uroporphyrinogen III => Coproporphyrinogen III. Uroporphyrinogen III <=> Coproporphyrinogen III + 4 CO2 (R03197, EC 4.1.1.37). Catalysed by uroporphyrinogen decarboxylase: hemE (LU297_01215).
8. Coproporphyrinogen III => Protoporphyrinogen IX. Coproporphyrinogen III + Oxygen <=> Protoporphyrinogen IX + 2 CO2 + 2 H2O (R03220, EC 1.3.3.3). Catalysed by coproporphyrinogen III oxidase: hemF (LU297_01070). Alternatively: Coproporphyrinogen III + 2 S-Adenosyl-L-methionine <=> Protoporphyrinogen IX + 2 CO2 + 2 L-Methionine + 2 5'-Deoxyadenosine (R06895, EC 1.3.98.3). Catalysed by oxygen-independent coproporphyrinogen III oxidase: hemN (LU297_03630).
9. Protoporphyrinogen IX => Protoporphyrin. Protoporphyrinogen IX + 3 Acceptor <=> Protoporphyrin + 3 Reduced acceptor (R12605, EC 1.3.99.-). Catalysed by protoporphyrinogen IX oxidase: hemJ (LU297_03095).
10. Protoporphyrin => Heme. Protoporphyrin + Fe2+ <=> Heme + 2 H+ (R00310, EC 4.98.1.1). Catalysed by protoporphyrin/coproporphyrin ferrochelatase: hemH (LU297_07395).

Reaction sequence 2
1. L-Glutamyl-tRNA(Glu) => (S)-4-Amino-5-oxopentanoate. Reaction R04109 (hemA), as in step 2 of reaction sequence 1.
2. (S)-4-Amino-5-oxopentanoate => 5-Aminolevulinate. Reaction R02272 (hemL), as in step 3 of reaction sequence 1.
3. 5-Aminolevulinate => Porphobilinogen. Reaction R00036 (hemB), as in step 4 of reaction sequence 1.
4. Porphobilinogen => Hydroxymethylbilane. Reaction R00084 (hemC), as in step 5 of reaction sequence 1.
5. Hydroxymethylbilane => Uroporphyrinogen III. Reaction R03165 (LU297_04805), as in step 6 of reaction sequence 1.
6. Uroporphyrinogen III => Precorrin 2. 2 S-Adenosyl-L-methionine + Uroporphyrinogen III <=> 2 S-Adenosyl-L-homocysteine + Precorrin 2 (R03194, EC 2.1.1.107). Catalysed by uroporphyrin-III C-methyltransferase / precorrin-2 dehydrogenase / sirohydrochlorin ferrochelatase: cysG (LU297_08980).
7. Precorrin 2 => Sirohydrochlorin. Precorrin 2 + NAD+ <=> Sirohydrochlorin + NADH + H+ (R03947, EC 1.3.1.76). Catalysed by uroporphyrin-III C-methyltransferase / precorrin-2 dehydrogenase / sirohydrochlorin ferrochelatase: cysG.
8. Sirohydrochlorin => Siroheme. Siroheme + 2 H+ <=> Fe2+ + Sirohydrochlorin (R02864, EC 4.99.1.4). Catalysed by uroporphyrin-III C-methyltransferase / precorrin-2 dehydrogenase / sirohydrochlorin ferrochelatase: cysG.

Reaction sequence 3
1. UMP <=> UDP. ATP + UMP <=> ADP + UDP (R00158, EC 2.7.4.22). Catalysed by uridylate kinase: pyrH (LU297_01380).
2. UDP <=> UTP. ATP + UDP <=> ADP + UTP (R00156, EC 2.7.4.6). Catalysed by nucleoside-diphosphate kinase: ndk (LU297_08045).
3. UTP => CTP. ATP + UTP + Ammonia <=> ADP + Orthophosphate + CTP (R00571, EC 6.3.4.2). Catalysed by CTP synthase: LU297_02515. Alternatively: ATP + UTP + L-Glutamine + H2O <=> ADP + Orthophosphate + CTP + L-Glutamate (R00573, EC 6.3.4.2). Catalysed by CTP synthase: LU297_02515.
4. CTP <=> CDP. ATP + CDP <=> ADP + CTP (R00570, EC 2.7.4.6). Catalysed by nucleoside-diphosphate kinase: ndk.

Reaction sequence 4
1. Pantothenate => D-4'-Phosphopantothenate. ATP + Pantothenate <=> ADP + D-4'-Phosphopantothenate (R03018, EC 2.7.1.33). Catalysed by type III pantothenate kinase: LU297_06740.
2. D-4'-Phosphopantothenate => (R)-4'-Phosphopantothenoyl-L-cysteine. CTP + D-4'-Phosphopantothenate + L-Cysteine <=> CMP + Diphosphate + (R)-4'-Phosphopantothenoyl-L-cysteine (R04231, EC 6.3.2.5). Catalysed by phosphopantothenoylcysteine decarboxylase / phosphopantothenate---cysteine ligase: coaBC (LU297_03130).
3. (R)-4'-Phosphopantothenoyl-L-cysteine => Pantetheine 4'-phosphate. (R)-4'-Phosphopantothenoyl-L-cysteine <=> Pantetheine 4'-phosphate + CO2 (R03269, EC 4.1.1.36). Catalysed by phosphopantothenoylcysteine decarboxylase / phosphopantothenate---cysteine ligase: coaBC.
4. Pantetheine 4'-phosphate => Dephospho-CoA. ATP + Pantetheine 4'-phosphate <=> Diphosphate + Dephospho-CoA (R03035, EC 2.7.7.3). Catalysed by pantetheine-phosphate adenylyltransferase: coaD (LU297_04550).
5. Dephospho-CoA => CoA. ATP + Dephospho-CoA <=> ADP + CoA (R00130, EC 2.7.1.24). Catalysed by dephospho-CoA kinase: coaE (LU297_05860).

Reaction sequence 5
1. IMP => N6-(1,2-Dicarboxyethyl)-AMP. GTP + IMP + L-Aspartate <=> GDP + Orthophosphate + N6-(1,2-Dicarboxyethyl)-AMP (R01135, EC 6.3.4.4). Catalysed by adenylosuccinate synthase: LU297_08610.
2. N6-(1,2-Dicarboxyethyl)-AMP => AMP. N6-(1,2-Dicarboxyethyl)-AMP <=> Fumarate + AMP (R01083, EC 4.3.2.2). Catalysed by adenylosuccinate lyase: purB (LU297_08805).
3. AMP => ADP. ATP + AMP <=> 2 ADP (R00127, EC 2.7.4.3). Catalysed by adenylate kinase: adk (LU297_01275).
4. ADP => ATP. ATP + NDP <=> ADP + Nucleoside triphosphate (R00331, EC 2.7.4.6). Catalysed by nucleoside-diphosphate kinase: ndk.

Reaction sequence 6
1. Octanoyl-[acp] => [Lipoyl-carrier protein E2]-N6-octanoyl-L-lysine. Octanoyl-[acp] + Lipoyl-carrier protein E2 <=> [Lipoyl-carrier protein E2]-N6-octanoyl-L-lysine + Acyl-carrier protein (R12427, EC 2.3.1.181). Catalysed by lipoyl(octanoyl) transferase: lipB (LU297_09545).
2. [Lipoyl-carrier protein E2]-N6-octanoyl-L-lysine => Enzyme N6-(dihydrolipoyl)lysine. [Lipoyl-carrier protein E2]-N6-octanoyl-L-lysine + [Fe-S] cluster scaffold protein carrying a [4Fe-4S]2+ cluster + 2 S-Adenosyl-L-methionine + 2 Reduced [2Fe-2S] ferredoxin + 8 H+ <=> Enzyme N6-(dihydrolipoyl)lysine + [Fe-S] cluster scaffold protein + 2 Hydrogen sulfide + 4 Fe2+ + 2 L-Methionine + 2 5'-Deoxyadenosine + 2 Oxidized [2Fe-2S] ferredoxin (R12423, EC 2.8.1.8). Catalysed by lipoyl synthase: lipA (LU297_07175).
3. From the substrate of step 1: Octanoyl-[acp] => [Glycine cleavage system H]-N6-octanoyl-L-lysine. Octanoyl-[acp] + Glycine cleavage system H <=> [Glycine cleavage system H]-N6-octanoyl-L-lysine + Acyl-carrier protein (R12428, EC 2.3.1.181). Catalysed by lipoyl(octanoyl) transferase: lipB.
4. [Glycine cleavage system H]-N6-octanoyl-L-lysine => Dihydrolipoylprotein. [Glycine cleavage system H]-N6-octanoyl-L-lysine + [Fe-S] cluster scaffold protein carrying a [4Fe-4S]2+ cluster + 2 S-Adenosyl-L-methionine + 2 Reduced [2Fe-2S] ferredoxin + 8 H+ <=> Dihydrolipoylprotein + [Fe-S] cluster scaffold protein + 2 Hydrogen sulfide + 4 Fe2+ + 2 L-Methionine + 2 5'-Deoxyadenosine + 2 Oxidized [2Fe-2S] ferredoxin (R12424, EC 2.8.1.8). Catalysed by lipoyl synthase: lipA.

Reaction sequence 7
1. L-Glutamate => gamma-L-Glutamyl-L-cysteine. ATP + L-Glutamate + L-Cysteine <=> ADP + Orthophosphate + gamma-L-Glutamyl-L-cysteine (R00894, EC 6.3.2.2). Catalysed by glutamate---cysteine ligase: gshA (LU297_04735).
2. gamma-L-Glutamyl-L-cysteine => Glutathione. ATP + gamma-L-Glutamyl-L-cysteine + Glycine <=> ADP + Orthophosphate + Glutathione (R00497, EC 6.3.2.3). Catalysed by glutathione synthase: gshB (LU297_06880).

Reaction sequence 8 (genes listed for only part of it)
1. GTP => 2,5-Diamino-6-(5-phospho-D-ribosylamino)pyrimidin-4(3H)-one. GTP + 4 H2O <=> Formate + 2,5-Diamino-6-(5-phospho-D-ribosylamino)pyrimidin-4(3H)-one + 2 Orthophosphate (R00425, EC 3.5.4.25). Catalysed by GTP cyclohydrolase II: ribA (LU297_01065); 3,4-dihydroxy 2-butanone 4-phosphate synthase / GTP cyclohydrolase II: ribB (LU297_05015).
2. 2,5-Diamino-6-(5-phospho-D-ribosylamino)pyrimidin-4(3H)-one => 5-Amino-6-(5'-phosphoribosylamino)uracil. 2,5-Diamino-6-(5-phospho-D-ribosylamino)pyrimidin-4(3H)-one + H2O <=> 5-Amino-6-(5'-phosphoribosylamino)uracil + Ammonia (R03459, EC 3.5.4.26). Catalysed by diaminohydroxyphosphoribosylaminopyrimidine deaminase / 5-amino-6-(5-phosphoribosylamino)uracil reductase: ribD (LU297_04970).
3. 5-Amino-6-(5'-phosphoribosylamino)uracil => 5-Amino-6-(5'-phospho-D-ribitylamino)uracil. 5-Amino-6-(5'-phospho-D-ribitylamino)uracil + NADP+ <=> 5-Amino-6-(5'-phosphoribosylamino)uracil + NADPH + H+ (R03458, EC 1.1.1.193). Catalysed by diaminohydroxyphosphoribosylaminopyrimidine deaminase / 5-amino-6-(5-phosphoribosylamino)uracil reductase: ribD.
4. 5-Amino-6-(5'-phospho-D-ribitylamino)uracil => 5-Amino-6-(1-D-ribitylamino)uracil. Reaction R07280. No gene is listed for this step.
5. New starting compound: D-Ribulose 5-phosphate => L-3,4-Dihydroxybutan-2-one 4-phosphate. D-Ribulose 5-phosphate <=> L-3,4-Dihydroxybutan-2-one 4-phosphate + Formate (R07281, EC 4.1.99.12). Catalysed by 3,4-dihydroxy 2-butanone 4-phosphate synthase / GTP cyclohydrolase II: ribB.
6. 5-Amino-6-(1-D-ribitylamino)uracil + L-3,4-Dihydroxybutan-2-one 4-phosphate => 6,7-Dimethyl-8-(D-ribityl)lumazine. 5-Amino-6-(1-D-ribitylamino)uracil + L-3,4-Dihydroxybutan-2-one 4-phosphate <=> 6,7-Dimethyl-8-(D-ribityl)lumazine + 2 H2O + Orthophosphate (R04457, EC 2.5.1.78). Catalysed by 6,7-dimethyl-8-ribityllumazine synthase: ribE (LU297_04015).
7. 6,7-Dimethyl-8-(D-ribityl)lumazine => Riboflavin. 2 6,7-Dimethyl-8-(D-ribityl)lumazine <=> Riboflavin + 5-Amino-6-(1-D-ribitylamino)uracil (R00066, EC 2.5.1.9). Catalysed by riboflavin synthase: LU297_04975.
8. Riboflavin => FMN. ATP + Riboflavin <=> ADP + FMN (R00549, EC 2.7.1.26). Catalysed by riboflavin kinase / FMN adenylyltransferase: ribF (LU297_07595).
9. FMN => FAD. ATP + FMN <=> Diphosphate + FAD (R00161, EC 2.7.7.2). Catalysed by riboflavin kinase / FMN adenylyltransferase: ribF.

Reaction sequence 9 (genes listed for only part of it)
1. Malonyl-[acyl-carrier protein] => Malonyl-[acp] methyl ester. Reaction R09543. No gene is listed for this step.
2. Malonyl-[acp] methyl ester => 3-Ketoglutaryl-[acp] methyl ester. Malonyl-[acp] methyl ester + Malonyl-[acyl-carrier protein] <=> 3-Ketoglutaryl-[acp] methyl ester + CO2 + Acyl-carrier protein (R10115, EC 2.3.1.179, 2.3.1.41). Catalysed by 3-oxoacyl-[acyl-carrier-protein] synthase I: LU297_06260; 3-oxoacyl-[acyl-carrier-protein] synthase II: fabF (LU297_05080).
3. 3-Ketoglutaryl-[acp] methyl ester => 3-Hydroxyglutaryl-[acp] methyl ester. 3-Ketoglutaryl-[acp] methyl ester + NADPH + H+ <=> 3-Hydroxyglutaryl-[acp] methyl ester + NADP+ (R10116, EC 1.1.1.100). Catalysed by 3-oxoacyl-[acyl-carrier protein] reductase: LU297_01640, fabG (LU297_03360).
4. 3-Hydroxyglutaryl-[acp] methyl ester => Enoylglutaryl-[acp] methyl ester. 3-Hydroxyglutaryl-[acp] methyl ester <=> Enoylglutaryl-[acp] methyl ester + H2O (R10117, EC 4.2.1.59). Catalysed by 3-hydroxyacyl-[acyl-carrier-protein] dehydratase: fabZ (LU297_01335).
5. Enoylglutaryl-[acp] methyl ester => Glutaryl-[acp] methyl ester. Enoylglutaryl-[acp] methyl ester + NADPH + H+ <=> Glutaryl-[acp] methyl ester + NADP+ (R10118, EC 1.3.1.10). Catalysed by enoyl-[acyl-carrier protein] reductase I: LU297_09530.
6. Glutaryl-[acp] methyl ester => 3-Ketopimeloyl-[acp] methyl ester. Glutaryl-[acp] methyl ester + Malonyl-[acyl-carrier protein] <=> 3-Ketopimeloyl-[acp] methyl ester + CO2 + Acyl-carrier protein (R10119, EC 2.3.1.179, 2.3.1.41). Catalysed by 3-oxoacyl-[acyl-carrier-protein] synthase I: LU297_06260; 3-oxoacyl-[acyl-carrier-protein] synthase II: fabF.
7. 3-Ketopimeloyl-[acp] methyl ester => 3-Hydroxypimeloyl-[acp] methyl ester. 3-Ketopimeloyl-[acp] methyl ester + NADPH + H+ <=> 3-Hydroxypimeloyl-[acp] methyl ester + NADP+ (R10120, EC 1.1.1.100). Catalysed by 3-oxoacyl-[acyl-carrier protein] reductase: LU297_01640, fabG.
8. 3-Hydroxypimeloyl-[acp] methyl ester => Enoylpimeloyl-[acp] methyl ester. 3-Hydroxypimeloyl-[acp] methyl ester <=> Enoylpimeloyl-[acp] methyl ester + H2O (R10121, EC 4.2.1.59). Catalysed by 3-hydroxyacyl-[acyl-carrier-protein] dehydratase: fabZ.
9. Enoylpimeloyl-[acp] methyl ester => Pimeloyl-[acyl-carrier protein] methyl ester. Enoylpimeloyl-[acp] methyl ester + NADPH + H+ <=> Pimeloyl-[acyl-carrier protein] methyl ester + NADP+ (R10122, EC 1.3.1.10). Catalysed by enoyl-[acyl-carrier protein] reductase I: LU297_09530.
10. Pimeloyl-[acyl-carrier protein] methyl ester => Pimeloyl-[acyl-carrier protein]. Reaction R09725. No gene is listed for this step.

Reaction sequence 10 (genes listed for only part of it)
1. Chorismate <=> 4-Hydroxybenzoate. 4-Hydroxybenzoate + Pyruvate <=> Chorismate (R01302, EC 4.1.3.40). Catalysed by chorismate lyase: LU297_06395.
2. 4-Hydroxybenzoate + all-trans-Polyprenyl diphosphate => 4-Hydroxy-3-polyprenylbenzoate. all-trans-Polyprenyl diphosphate + 4-Hydroxybenzoate <=> 4-Hydroxy-3-polyprenylbenzoate + Diphosphate (R05000, EC 2.5.1.39). Catalysed by 4-hydroxybenzoate polyprenyltransferase: ubiA (LU297_01125).
3. 4-Hydroxy-3-polyprenylbenzoate => 2-Polyprenylphenol. Reaction R04985. No gene is listed for this step.
4. 2-Polyprenylphenol => 2-Polyprenyl-6-hydroxyphenol. 2-Polyprenylphenol + NADPH + H+ + Oxygen <=> 2-Polyprenyl-6-hydroxyphenol + NADP+ + H2O (R08768, EC 1.14.13.240). Catalysed by 2-polyprenylphenol 6-hydroxylase: LU297_09065.
5. 2-Polyprenyl-6-hydroxyphenol => 2-Polyprenyl-6-methoxyphenol. 2-Polyprenyl-6-hydroxyphenol + S-Adenosyl-L-methionine <=> 2-Polyprenyl-6-methoxyphenol + S-Adenosyl-L-homocysteine (R08769, EC 2.1.1.222). Catalysed by 2-polyprenyl-6-hydroxyphenyl methylase / 3-demethylubiquinone-9 3-methyltransferase: ubiG (LU297_05265).
6. 2-Polyprenyl-6-methoxyphenol => 2-Methoxy-6-all-trans-polyprenyl-1,4-benzoquinol. 2-Polyprenyl-6-methoxyphenol + Oxygen <=> 2-Methoxy-6-all-trans-polyprenyl-1,4-benzoquinol + H2O (R12658, EC 1.14.13.-). Catalysed by 2-octaprenyl-6-methoxyphenol hydroxylase: LU297_01530.
7. 2-Methoxy-6-all-trans-polyprenyl-1,4-benzoquinol => 5-Methoxy-2-methyl-3-(all-trans-polyprenyl)benzene-1,4-diol. S-Adenosyl-L-methionine + 2-Methoxy-6-all-trans-polyprenyl-1,4-benzoquinol <=> S-Adenosyl-L-homocysteine + 5-Methoxy-2-methyl-3-(all-trans-polyprenyl)benzene-1,4-diol (R09737, EC 2.1.1.201). Catalysed by demethylmenaquinone methyltransferase / 2-methoxy-6-polyprenyl-1,4-benzoquinol methylase: ubiE (LU297_09150).
8. 5-Methoxy-2-methyl-3-(all-trans-polyprenyl)benzene-1,4-diol => 3-Demethylubiquinol. Reaction R12067. No gene is listed for this step.
9. 3-Demethylubiquinol => Ubiquinol. S-Adenosyl-L-methionine + 3-Demethylubiquinol <=> S-Adenosyl-L-homocysteine + Ubiquinol (R12657, EC 2.1.1.64). Catalysed by 2-polyprenyl-6-hydroxyphenyl methylase / 3-demethylubiquinone-9 3-methyltransferase: ubiG.

Reaction sequence 11 (genes listed for only part of it)
1. GTP => 2,5-Diamino-6-(5-phospho-D-ribosylamino)pyrimidin-4(3H)-one. Reaction R00425 (ribA, ribB), as in step 1 of reaction sequence 8.
2. 2,5-Diamino-6-(5-phospho-D-ribosylamino)pyrimidin-4(3H)-one => Dihydroneopterin phosphate. Reaction R11072. No gene is listed for this step.
3. Dihydroneopterin phosphate => 7,8-Dihydroneopterin. Reaction R04621. No gene is listed for this step.
4. 7,8-Dihydroneopterin => 6-(Hydroxymethyl)-7,8-dihydropterin. 7,8-Dihydroneopterin <=> Glycolaldehyde + 6-(Hydroxymethyl)-7,8-dihydropterin (R03504, EC 4.1.2.25). Catalysed by 7,8-dihydroneopterin aldolase/epimerase/oxygenase: folB (LU297_09300).
5. 6-(Hydroxymethyl)-7,8-dihydropterin => 6-Hydroxymethyl-7,8-dihydropterin diphosphate. ATP + 6-(Hydroxymethyl)-7,8-dihydropterin <=> AMP + 6-Hydroxymethyl-7,8-dihydropterin diphosphate (R03503, EC 2.7.6.3). Catalysed by 2-amino-4-hydroxy-6-hydroxymethyldihydropteridine diphosphokinase: folK (LU297_05235).
6. From the product of step 4: 6-(Hydroxymethyl)-7,8-dihydropterin => Dihydropteroate. 6-(Hydroxymethyl)-7,8-dihydropterin + 4-Aminobenzoate <=> Dihydropteroate + H2O (R03066, EC 2.5.1.15). Catalysed by dihydropteroate synthase: folP (LU297_01585).
7. From the product of step 5: 6-Hydroxymethyl-7,8-dihydropterin diphosphate => Dihydropteroate. 6-Hydroxymethyl-7,8-dihydropterin diphosphate + 4-Aminobenzoate <=> Diphosphate + Dihydropteroate (R03067, EC 2.5.1.15). Catalysed by dihydropteroate synthase: folP.
8. Dihydropteroate => Dihydrofolate. ATP + Dihydropteroate + L-Glutamate <=> ADP + Orthophosphate + Dihydrofolate (R02237, EC 6.3.2.12, 6.3.2.17). Catalysed by dihydrofolate synthase / folylpolyglutamate synthase: folC (LU297_01830).
9. Dihydrofolate <=> Tetrahydrofolate. Tetrahydrofolate + NAD+ <=> Dihydrofolate + NADH + H+ (R00936, EC 1.5.1.3). Catalysed by dihydrofolate reductase: LU297_06710. Alternatively: Tetrahydrofolate + NADP+ <=> Dihydrofolate + NADPH + H+ (R00939, EC 1.5.1.3). Catalysed by dihydrofolate reductase: LU297_06710.

Reaction sequence 12
1. L-Glutamine => Carbamoyl phosphate. 2 ATP + L-Glutamine + HCO3- + H2O <=> 2 ADP + Orthophosphate + L-Glutamate + Carbamoyl phosphate (R00575, EC 6.3.5.5). Catalysed by carbamoyl-phosphate synthase large subunit: carB (LU297_08415); carbamoyl-phosphate synthase small subunit: carA (LU297_08400).
2. Carbamoyl phosphate => N-Carbamoyl-L-aspartate. Carbamoyl phosphate + L-Aspartate <=> Orthophosphate + N-Carbamoyl-L-aspartate (R01397, EC 2.1.3.2). Catalysed by aspartate carbamoyltransferase catalytic subunit: LU297_06480.
3. N-Carbamoyl-L-aspartate => (S)-Dihydroorotate. (S)-Dihydroorotate + H2O <=> N-Carbamoyl-L-aspartate (R01993, EC 3.5.2.3). Catalysed by dihydroorotase: pyrC (LU297_02575), LU297_06490.
4. (S)-Dihydroorotate => Orotate. (S)-Dihydroorotate + Quinone <=> Orotate + Hydroquinone (R01868, EC 1.3.5.2). Catalysed by dihydroorotate dehydrogenase: LU297_09490.
5. Orotate + 5-Phospho-alpha-D-ribose 1-diphosphate => Orotidine 5'-phosphate. Orotidine 5'-phosphate + Diphosphate <=> Orotate + 5-Phospho-alpha-D-ribose 1-diphosphate (R01870, EC 2.4.2.10). Catalysed by orotate phosphoribosyltransferase: pyrE (LU297_06875).
6. Orotidine 5'-phosphate => UMP. Orotidine 5'-phosphate <=> UMP + CO2 (R00965, EC 4.1.1.23). Catalysed by orotidine-5'-phosphate decarboxylase: pyrF (LU297_09060).

Reaction sequence 13 (genes listed for only part of it)
1. D-Erythrose 4-phosphate <=> 4-Phospho-D-erythronate. Reaction R01825. No gene is listed for this step.
2. 4-Phospho-D-erythronate <=> 2-Oxo-3-hydroxy-4-phosphobutanoate. 4-Phospho-D-erythronate + NAD+ <=> 2-Oxo-3-hydroxy-4-phosphobutanoate + NADH + H+ (R04210, EC 1.1.1.290). Catalysed by erythronate-4-phosphate dehydrogenase: LU297_03280.
3. 2-Oxo-3-hydroxy-4-phosphobutanoate <=> O-Phospho-4-hydroxy-L-threonine. O-Phospho-4-hydroxy-L-threonine + 2-Oxoglutarate <=> 2-Oxo-3-hydroxy-4-phosphobutanoate + L-Glutamate (R05085, EC 2.6.1.52). Catalysed by phosphoserine aminotransferase: serC (LU297_00155).
4. O-Phospho-4-hydroxy-L-threonine => 2-Amino-3-oxo-4-phosphonooxybutyrate. O-Phospho-4-hydroxy-L-threonine + NAD+ <=> 2-Amino-3-oxo-4-phosphonooxybutyrate + NADH + H+ (R05681, EC 1.1.1.262). Catalysed by 4-hydroxythreonine-4-phosphate dehydrogenase: pdxA (LU297_00665).
5. 2-Amino-3-oxo-4-phosphonooxybutyrate => 3-Amino-2-oxopropyl phosphate. 2-Amino-3-oxo-4-phosphonooxybutyrate <=> 3-Amino-2-oxopropyl phosphate + CO2 (R07406, EC 1.1.1.262). Catalysed by 4-hydroxythreonine-4-phosphate dehydrogenase: pdxA.
6. 3-Amino-2-oxopropyl phosphate => Pyridoxine phosphate. 3-Amino-2-oxopropyl phosphate + 1-Deoxy-D-xylulose 5-phosphate <=> Pyridoxine phosphate + Orthophosphate + 2 H2O (R05838, EC 2.6.99.2). Catalysed by pyridoxine 5-phosphate synthase: LU297_04445.
7. Pyridoxine phosphate => Pyridoxal phosphate. Pyridoxine phosphate + Oxygen <=> Hydrogen peroxide + Pyridoxal phosphate (R00278, EC 1.4.3.5). Catalysed by pyridoxamine 5'-phosphate oxidase: pdxH (LU297_08295).

Reaction sequence 14 (genes listed for only part of it)
1. Sulfur-carrier protein => Adenylyl-[sulfur-carrier protein]. Reaction R07459. No gene is listed for this step.
2. Adenylyl-[sulfur-carrier protein] => Thiocarboxy-[sulfur-carrier protein]. [Enzyme]-S-sulfanylcysteine + Adenylyl-[sulfur-carrier protein] + Reduced acceptor <=> AMP + Thiocarboxy-[sulfur-carrier protein] + [Enzyme]-cysteine + Acceptor (R07461, EC 2.8.1.4). Catalysed by tRNA uracil 4-sulfurtransferase: thiI (LU297_07980).
3. New starting compound: L-Tyrosine => Iminoglycine. Reaction R10246. No gene is listed for this step.
4. 1-Deoxy-D-xylulose 5-phosphate + Iminoglycine + Thiocarboxy-[sulfur-carrier protein] => 2-[(2R,5Z)-2-Carboxy-4-methylthiazol-5(2H)-ylidene]ethyl phosphate. Reaction R10247. No gene is listed for this step.
5. 2-[(2R,5Z)-2-Carboxy-4-methylthiazol-5(2H)-ylidene]ethyl phosphate => 2-(2-Carboxy-4-methylthiazol-5-yl)ethyl phosphate. Reaction R09977. No gene is listed for this step.
6. New starting compound: Aminoimidazole ribotide => 4-Amino-2-methyl-5-(phosphooxymethyl)pyrimidine. Aminoimidazole ribotide + S-Adenosyl-L-methionine <=> 4-Amino-2-methyl-5-(phosphooxymethyl)pyrimidine + 5'-Deoxyadenosine + L-Methionine + Formate + CO (R03472, EC 4.1.99.17). Catalysed by phosphomethylpyrimidine synthase: thiC (LU297_04860).
7. 4-Amino-2-methyl-5-(phosphooxymethyl)pyrimidine => 4-Amino-5-hydroxymethyl-2-methylpyrimidine diphosphate. ATP + 4-Amino-2-methyl-5-(phosphooxymethyl)pyrimidine <=> ADP + 4-Amino-5-hydroxymethyl-2-methylpyrimidine diphosphate (R04509, EC 2.7.4.7). Catalysed by hydroxymethylpyrimidine/phosphomethylpyrimidine kinase: thiD (LU297_01655).
8. 4-Amino-5-hydroxymethyl-2-methylpyrimidine diphosphate + 2-(2-Carboxy-4-methylthiazol-5-yl)ethyl phosphate => Thiamin monophosphate. 4-Amino-5-hydroxymethyl-2-methylpyrimidine diphosphate + 2-(2-Carboxy-4-methylthiazol-5-yl)ethyl phosphate <=> Thiamin monophosphate + Diphosphate + CO2 (R10712, EC 2.5.1.3). Catalysed by thiamine-phosphate pyrophosphorylase: thiE (LU297_01650), LU297_09405.
9. Thiamin monophosphate => Thiamin diphosphate. ATP + Thiamin monophosphate <=> ADP + Thiamin diphosphate (R00617, EC 2.7.4.16). Catalysed by thiamine-monophosphate kinase: thiL (LU297_04030).

Reaction sequence 15 (genes listed for only part of it)
1. Tetrahydrofolate => 5,10-Methylenetetrahydrofolate. 5,10-Methylenetetrahydrofolate + Glycine + H2O <=> Tetrahydrofolate + L-Serine (R00945, EC 2.1.2.1). Catalysed by glycine hydroxymethyltransferase: LU297_06390.
2. 5,10-Methylenetetrahydrofolate <=> 5,10-Methenyltetrahydrofolate. 5,10-Methylenetetrahydrofolate + NADP+ <=> 5,10-Methenyltetrahydrofolate + NADPH (R01220, EC 1.5.1.5). Catalysed by methylenetetrahydrofolate dehydrogenase (NADP+) / methenyltetrahydrofolate cyclohydrolase: folD (LU297_01620).
3. 5,10-Methenyltetrahydrofolate <=> 10-Formyltetrahydrofolate. 5,10-Methenyltetrahydrofolate + H2O <=> 10-Formyltetrahydrofolate + H+ (R01655, EC 3.5.4.9). Catalysed by methylenetetrahydrofolate dehydrogenase (NADP+) / methenyltetrahydrofolate cyclohydrolase: folD.
4. 10-Formyltetrahydrofolate => Tetrahydrofolate. Reaction R00943. No gene is listed for this step.

Reaction sequence 16 (genes listed for only part of it)
1. L-Valine <=> 3-Methyl-2-oxobutanoic acid. L-Valine + 2-Oxoglutarate <=> 3-Methyl-2-oxobutanoic acid + L-Glutamate (R01214, EC 2.6.1.42). Catalysed by branched-chain amino acid aminotransferase: LU297_00060.
2. 3-Methyl-2-oxobutanoic acid => 2-Dehydropantoate. 5,10-Methylenetetrahydrofolate + 3-Methyl-2-oxobutanoic acid + H2O <=> Tetrahydrofolate + 2-Dehydropantoate (R01226, EC 2.1.2.11). Catalysed by 3-methyl-2-oxobutanoate hydroxymethyltransferase: panB (LU297_05240).
3. 2-Dehydropantoate => (R)-Pantoate. Reaction R02472. No gene is listed for this step.
4. New starting compound: L-Aspartate => beta-Alanine. Reaction R00489. No gene is listed for this step.
5. (R)-Pantoate + beta-Alanine => Pantothenate. ATP + (R)-Pantoate + beta-Alanine <=> AMP + Diphosphate + Pantothenate (R02473, EC 6.3.2.1). Catalysed by pantoate--beta-alanine ligase: panC (LU297_05245).

Reaction sequence 17 (genes listed for only part of it)
1. Pimeloyl-[acyl-carrier protein] => 8-Amino-7-oxononanoate. Reaction R10124. No gene is listed for this step.
2. New starting compound: Pimeloyl-CoA => 8-Amino-7-oxononanoate. Reaction R03210. No gene is listed for this step.
3. 8-Amino-7-oxononanoate => 7,8-Diaminononanoate. S-Adenosyl-L-methionine + 8-Amino-7-oxononanoate <=> S-Adenosyl-4-methylthio-2-oxobutanoate + 7,8-Diaminononanoate (R03231, EC 2.6.1.62). Catalysed by adenosylmethionine---8-amino-7-oxononanoate aminotransferase: bioA (LU297_04325).
4. 7,8-Diaminononanoate => Dethiobiotin. ATP + 7,8-Diaminononanoate + CO2 <=> ADP + Orthophosphate + Dethiobiotin (R03182, EC 6.3.3.3). Catalysed by dethiobiotin synthetase: bioD (LU297_04310).
5. Dethiobiotin => Biotin. Dethiobiotin + Sulfur donor + 2 S-Adenosyl-L-methionine + 2 e- + 2 H+ <=> Biotin + 2 L-Methionine + 2 5'-Deoxyadenosine (R01078, EC 2.8.1.6). Catalysed by biotin synthase: bioB (LU297_03090).

Further reactions
Demethylmenaquinol => Menaquinol. Demethylmenaquinol + S-Adenosyl-L-methionine <=> Menaquinol + S-Adenosyl-L-homocysteine (R09736, EC 2.1.1.163). Catalysed by demethylmenaquinone methyltransferase / 2-methoxy-6-polyprenyl-1,4-benzoquinol methylase: ubiE.
Cob(II)yrinate a,c diamide => Adenosyl cobyrinate a,c diamide. 2 ATP + 2 Cob(II)yrinate a,c diamide + [Reduced NADPH---hemoprotein reductase] <=> 2 Triphosphate + 2 Adenosyl cobyrinate a,c diamide + [Oxidized NADPH---hemoprotein reductase] (R12184, EC 2.5.1.17). Catalysed by cob(I)alamin adenosyltransferase: LU297_04765.
Coproporphyrin III => Fe-coproporphyrin III. Fe-coproporphyrin III + 2 H+ <=> Coproporphyrin III + Fe2+ (R11329, EC 4.99.1.9). Catalysed by protoporphyrin/coproporphyrin ferrochelatase: hemH.
Nicotinate D-ribonucleotide => Deamino-NAD+. ATP + Nicotinate D-ribonucleotide <=> Diphosphate + Deamino-NAD+ (R03005, EC 2.7.7.18). Catalysed by nicotinate-nucleotide adenylyltransferase: nadD (LU297_04285).
Deamino-NAD+ => NAD+. ATP + Deamino-NAD+ + L-Glutamine + H2O <=> AMP + Diphosphate + NAD+ + L-Glutamate (R00257, EC 6.3.5.1). Catalysed by NAD+ synthase (glutamine-hydrolysing): LU297_07570.
D-Glucose 1-phosphate => UDP-glucose. UTP + D-Glucose 1-phosphate <=> Diphosphate + UDP-glucose (R00289, EC 2.7.7.9). Catalysed by UTP--glucose-1-phosphate uridylyltransferase: LU297_05675.
UDP-glucose => UDP-glucuronate. UDP-glucose + H2O + 2 NAD+ <=> UDP-glucuronate + 2 NADH + 2 H+ (R00286, EC 1.1.1.22). Catalysed by UDPglucose 6-dehydrogenase: LU297_05685.
3-Aminopropanal => beta-Alanine. 3-Aminopropanal + NAD+ + H2O <=> beta-Alanine + NADH + H+ (R00904, EC 1.2.1.3). Catalysed by aldehyde dehydrogenase (NAD+): LU297_02180.
8-Amino-7-(carboxyamino)nonanoate => Dethiobiotin. 8-Amino-7-(carboxyamino)nonanoate + ATP <=> Dethiobiotin + ADP + Orthophosphate (R12934, EC 6.3.3.3). Catalysed by dethiobiotin synthetase: bioD.
Chorismate => 4-Amino-4-deoxychorismate. Chorismate + L-Glutamine <=> 4-Amino-4-deoxychorismate + L-Glutamate (R01716, EC 2.6.1.85). Catalysed by para-aminobenzoate synthetase component I: LU297_06250.
4-Amino-4-deoxychorismate => 4-Aminobenzoate. 4-Amino-4-deoxychorismate <=> 4-Aminobenzoate + Pyruvate (R05553, EC 4.1.3.38). Catalysed by 4-amino-4-deoxychorismate lyase: LU297_05515.
Phylloquinone => Phylloquinol. Phylloquinone + NADH + H+ <=> Phylloquinol + NAD+ (R03816, EC 1.6.5.2). Catalysed by NAD(P)H dehydrogenase (quinone): wrbA (LU297_03205).
GTP => 7,8-Dihydroneopterin 3'-triphosphate. GTP + H2O <=> 7,8-Dihydroneopterin 3'-triphosphate + Formate (R00424, EC 3.5.4.16). Catalysed by GTP cyclohydrolase IA: folE (LU297_09525).
7,8-Dihydroneopterin 3'-triphosphate => 6-Pyruvoyltetrahydropterin. 7,8-Dihydroneopterin 3'-triphosphate <=> 6-Pyruvoyltetrahydropterin + Triphosphate (R04286, EC 4.2.3.12). Catalysed by 6-pyruvoyltetrahydropterin/6-carboxytetrahydropterin synthase: LU297_00860.
4-Methyl-5-(2-phosphooxyethyl)thiazole + 4-Amino-5-hydroxymethyl-2-methylpyrimidine diphosphate => Thiamin monophosphate. 4-Amino-5-hydroxymethyl-2-methylpyrimidine diphosphate + 4-Methyl-5-(2-phosphooxyethyl)thiazole <=> Diphosphate + Thiamin monophosphate (R03223, EC 2.5.1.3). Catalysed by thiamine-phosphate pyrophosphorylase: thiE, LU297_09405.
Menaquinone => Menaquinol. Menaquinone + H+ + NADH <=> Menaquinol + NAD+ (R02964, EC 1.6.5.2). Catalysed by NAD(P)H dehydrogenase (quinone): wrbA.
NAD+ => NADP+. ATP + NAD+ <=> ADP + NADP+ (R00104, EC 2.7.1.23). Catalysed by NAD+ kinase: LU297_09130.
Dihydrofolate <=> Folate. Dihydrofolate + NAD+ <=> Folate + NADH + H+ (R02235, EC 1.5.1.3). Catalysed by dihydrofolate reductase: LU297_06710.
Folate => Tetrahydrofolate. Tetrahydrofolate + 2 NAD+ <=> Folate + 2 NADH + 2 H+ (R00937, EC 1.5.1.3). Catalysed by dihydrofolate reductase: LU297_06710.
Tetrahydrofolate <=> THF-L-glutamate. ATP + Tetrahydrofolate + L-Glutamate <=> ADP + Orthophosphate + THF-L-glutamate (R00942, EC 6.3.2.17). Catalysed by dihydrofolate synthase / folylpolyglutamate synthase: folC.
Folate => Tetrahydrofolate. Tetrahydrofolate + 2 NADP+ <=> Folate + 2 NADPH + 2 H+ (R00940, EC 1.5.1.3). Catalysed by dihydrofolate reductase: LU297_06710.
Dihydrofolate <=> Folate. Dihydrofolate + NADP+ <=> Folate + NADPH + H+ (R02236, EC 1.5.1.3). Catalysed by dihydrofolate reductase: LU297_06710.
Thiamine => 5-(2-Hydroxyethyl)-4-methylthiazole + 4-Amino-5-hydroxymethyl-2-methylpyrimidine. Thiamine + H2O <=> 4-Amino-5-hydroxymethyl-2-methylpyrimidine + 5-(2-Hydroxyethyl)-4-methylthiazole + H+ (R02133, EC 3.5.99.2). Catalysed by thiaminase (transcriptional activator TenA): tenA (LU297_00300).
4-Amino-5-hydroxymethyl-2-methylpyrimidine => 4-Amino-2-methyl-5-(phosphooxymethyl)pyrimidine. ATP + 4-Amino-5-hydroxymethyl-2-methylpyrimidine <=> ADP + 4-Amino-2-methyl-5-(phosphooxymethyl)pyrimidine (R03471, EC 2.7.1.49). Catalysed by hydroxymethylpyrimidine/phosphomethylpyrimidine kinase: thiD.
5-(2-Hydroxyethyl)-4-methylthiazole => 4-Methyl-5-(2-phosphooxyethyl)thiazole. ATP + 5-(2-Hydroxyethyl)-4-methylthiazole <=> ADP + 4-Methyl-5-(2-phosphooxyethyl)thiazole (R04448, EC 2.7.1.50). Catalysed by hydroxyethylthiazole kinase: thiM (LU297_01660).
Enzyme N6-(dihydrolipoyl)lysine <=> Enzyme N6-(lipoyl)lysine. Enzyme N6-(dihydrolipoyl)lysine + NAD+ <=> Enzyme N6-(lipoyl)lysine + NADH + H+ (R07618, EC 1.8.1.4). Catalysed by dihydrolipoyl dehydrogenase: lpdA (LU297_05790).
L-Methionine => S-Adenosyl-L-methionine. Orthophosphate + Diphosphate + S-Adenosyl-L-methionine <=> ATP + L-Methionine + H2O (R00177, EC 2.5.1.6). Catalysed by S-adenosylmethionine synthetase: metK (LU297_01495).
Nicotinamide => Nicotinate. Nicotinamide + H2O <=> Nicotinate + Ammonia (R01268, EC 3.5.1.19). Catalysed by nicotinamidase/pyrazinamidase: LU297_08380.
Nicotinate => Nicotinate D-ribonucleotide. Nicotinate D-ribonucleotide + Diphosphate + ADP + Orthophosphate <=> Nicotinate + 5-Phospho-alpha-D-ribose 1-diphosphate + ATP + H2O + H+ (R01724, EC 6.3.4.21). Catalysed by nicotinate phosphoribosyltransferase: pncB (LU297_09550).
Cob(I)alamin => Cobamide coenzyme. ATP + Cob(I)alamin <=> Triphosphate + Cobamide coenzyme (R01492, EC 2.5.1.17). Catalysed by cob(I)alamin adenosyltransferase: LU297_04765.
Biopterin => Tetrahydrobiopterin. Tetrahydrobiopterin + 2 NADP+ <=> Biopterin + 2 NADPH + 2 H+ (R01812, EC 1.5.1.33). Catalysed by pteridine reductase: LU297_02870.
3-(4-Hydroxyphenyl)pyruvate => Homogentisate. 3-(4-Hydroxyphenyl)pyruvate + Oxygen <=> Homogentisate + CO2 (R02521, EC 1.13.11.27). Catalysed by 4-hydroxyphenylpyruvate dioxygenase: hppD (LU297_09320).
L-Cysteine => [Enzyme]-S-sulfanylcysteine. [Enzyme]-cysteine + L-Cysteine <=> [Enzyme]-S-sulfanylcysteine + L-Alanine (R07460, EC 2.8.1.7). Catalysed by cysteine desulfurase: LU297_07845.
Biopterin => 7,8-Dihydrobiopterin. 7,8-Dihydrobiopterin + NADP+ <=> Biopterin + NADPH + H+ (R12644, EC 1.5.1.33). Catalysed by pteridine reductase: LU297_02870.
7,8-Dihydrobiopterin => Tetrahydrobiopterin. Tetrahydrobiopterin + NADP+ <=> 7,8-Dihydrobiopterin + NADPH + H+ (R11765, EC 1.5.1.3, 1.5.1.33). Catalysed by dihydrofolate reductase: LU297_06710; pteridine reductase: LU297_02870.
THF-polyglutamate <=> THF-polyglutamate. ATP + THF-polyglutamate(n) + L-Glutamate <=> ADP + Orthophosphate + THF-polyglutamate(n+1) (R04241, EC 6.3.2.17). Catalysed by dihydrofolate synthase / folylpolyglutamate synthase: folC.

Name of this pathway: Biosynthesis of cofactors - Moraxella nasicaprae
KEGG pathway mnc01240
Class: Pathway map

Modules complete in this genome
Adenine ribonucleotide biosynthesis, IMP => ADP,ATP (M00049)
Pyrimidine ribonucleotide biosynthesis, UMP => UDP/UTP,CDP/CTP (M00052)
Glutathione biosynthesis, glutamate => glutathione (M00118)
Coenzyme A biosynthesis, pantothenate => CoA (M00120)
Heme biosynthesis, plants and bacteria, glutamate => heme (M00121)
Siroheme biosynthesis, glutamyl-tRNA => siroheme (M00846)
Lipoic acid biosynthesis, plants and bacteria, octanoyl-ACP => dihydrolipoyl-E2/H (M00881)
